Generated by homology with MetaCyc database (JunGeng/Microbiota-D3): superpathway of fermentation (Chlamydomonas reinhardtii)
Organism: Pseudocoprococcus catus
3 reactions and 7 genes.

reaction | equation | compartment | EC | gene rule | PMID
ACETATEKIN-RXN: acetate kinase | acetate + ATP <=> acetyl phosphate + ADP | system | 2.7.2.1 | WP_015513430.1 | -
PHOSACETYLTRANS-RXN: phosphate acetyltransferase;phosphotransacetylase | acetyl-CoA + phosphate <=> acetyl phosphate + CoA | system | 2.3.1.8 | WP_117527383.1 or WP_117528277.1 or WP_117528889.1 | -
HYDROG-RXN: Fe hydrogenase;Ech hydrogenase | H2 + 2 Oxidized-ferredoxins <=> 2 H+ + 2 Reduced-ferredoxins | system | 1.12.7.2 | WP_117527981.1 or WP_117527983.1 or WP_117527985.1 | -

Genes: WP_015513430.1, WP_117527981.1, WP_117527983.1, WP_117527985.1, WP_117527383.1, WP_117528277.1, WP_117528889.1